A KEGG organism pathway
Organism: Rhizobium jaguaris (Prokaryotes > Bacteria > Alphaproteobacteria > Rhizobium) (part 2 of 2)
Derived from the reference map by orthology, which does not show that the pathway is active here.

## Reaction sequence 16 (genes listed for only part of it)
Step 3: 3-Ketoglutaryl-[acp] methyl ester => 3-Hydroxyglutaryl-[acp] methyl ester. 3-Ketoglutaryl-[acp] methyl ester + NADPH + H+ <=> 3-Hydroxyglutaryl-[acp] methyl ester + NADP+ (R10116, EC 1.1.1.100). Catalysed by 3-oxoacyl-[acyl-carrier protein] reductase: CCGE525_02280, CCGE525_06785, fabG (CCGE525_07335), CCGE525_08060, CCGE525_08970, CCGE525_14935, CCGE525_16530, CCGE525_17220, CCGE525_19635, CCGE525_20970, CCGE525_22000, CCGE525_22735, CCGE525_22975, CCGE525_23155, CCGE525_23160, CCGE525_26535, CCGE525_29970, CCGE525_30920, CCGE525_31415, CCGE525_32460, CCGE525_32470, CCGE525_33125, CCGE525_35655, CCGE525_36315.
Step 4: 3-Hydroxyglutaryl-[acp] methyl ester => Enoylglutaryl-[acp] methyl ester. 3-Hydroxyglutaryl-[acp] methyl ester <=> Enoylglutaryl-[acp] methyl ester + H2O (R10117, EC 4.2.1.59). Catalysed by 3-hydroxyacyl-[acyl-carrier-protein] dehydratase: fabZ (CCGE525_09810), CCGE525_11955.
Step 5: Enoylglutaryl-[acp] methyl ester => Glutaryl-[acp] methyl ester. Enoylglutaryl-[acp] methyl ester + NADPH + H+ <=> Glutaryl-[acp] methyl ester + NADP+ (R10118, EC 1.3.1.10). Catalysed by enoyl-[acyl-carrier protein] reductase I: fabI (CCGE525_00540), fabI (CCGE525_05555), fabI (CCGE525_22220).
Step 6: Glutaryl-[acp] methyl ester => 3-Ketopimeloyl-[acp] methyl ester. Glutaryl-[acp] methyl ester + Malonyl-[acyl-carrier protein] <=> 3-Ketopimeloyl-[acp] methyl ester + CO2 + Acyl-carrier protein (R10119, EC 2.3.1.179, 2.3.1.41). Catalysed by 3-oxoacyl-[acyl-carrier-protein] synthase I: CCGE525_00535; 3-oxoacyl-[acyl-carrier-protein] synthase II: fabF, CCGE525_11945, CCGE525_11950.
Step 7: 3-Ketopimeloyl-[acp] methyl ester => 3-Hydroxypimeloyl-[acp] methyl ester. 3-Ketopimeloyl-[acp] methyl ester + NADPH + H+ <=> 3-Hydroxypimeloyl-[acp] methyl ester + NADP+ (R10120, EC 1.1.1.100). Catalysed by 3-oxoacyl-[acyl-carrier protein] reductase: CCGE525_02280, CCGE525_06785, fabG, CCGE525_08060, CCGE525_08970, CCGE525_14935, CCGE525_16530, CCGE525_17220, CCGE525_19635, CCGE525_20970, CCGE525_22000, CCGE525_22735, CCGE525_22975, CCGE525_23155, CCGE525_23160, CCGE525_26535, CCGE525_29970, CCGE525_30920, CCGE525_31415, CCGE525_32460, CCGE525_32470, CCGE525_33125, CCGE525_35655, CCGE525_36315.
Step 8: 3-Hydroxypimeloyl-[acp] methyl ester => Enoylpimeloyl-[acp] methyl ester. 3-Hydroxypimeloyl-[acp] methyl ester <=> Enoylpimeloyl-[acp] methyl ester + H2O (R10121, EC 4.2.1.59). Catalysed by 3-hydroxyacyl-[acyl-carrier-protein] dehydratase: fabZ, CCGE525_11955.
Step 9: Enoylpimeloyl-[acp] methyl ester => Pimeloyl-[acyl-carrier protein] methyl ester. Enoylpimeloyl-[acp] methyl ester + NADPH + H+ <=> Pimeloyl-[acyl-carrier protein] methyl ester + NADP+ (R10122, EC 1.3.1.10). Catalysed by enoyl-[acyl-carrier protein] reductase I: fabI.
Step 10: Pimeloyl-[acyl-carrier protein] methyl ester => Pimeloyl-[acyl-carrier protein]. Reaction R09725. No gene is listed for this step.

## Reaction sequence 17 (genes listed for only part of it)
Step 1: GTP => 2,5-Diamino-6-(5-phospho-D-ribosylamino)pyrimidin-4(3H)-one. Reaction R00425 (ribB), as in step 1 of reaction sequence 15.
Step 2: 2,5-Diamino-6-(5-phospho-D-ribosylamino)pyrimidin-4(3H)-one => Dihydroneopterin phosphate. Reaction R11072. No gene is listed for this step.
Step 3: Dihydroneopterin phosphate => 7,8-Dihydroneopterin. Reaction R04621. No gene is listed for this step.
Step 4: 7,8-Dihydroneopterin => 6-(Hydroxymethyl)-7,8-dihydropterin. 7,8-Dihydroneopterin <=> Glycolaldehyde + 6-(Hydroxymethyl)-7,8-dihydropterin (R03504, EC 4.1.2.25). Catalysed by 7,8-dihydroneopterin aldolase/epimerase/oxygenase: folB (CCGE525_11390).
Step 5: 6-(Hydroxymethyl)-7,8-dihydropterin => 6-Hydroxymethyl-7,8-dihydropterin diphosphate. ATP + 6-(Hydroxymethyl)-7,8-dihydropterin <=> AMP + 6-Hydroxymethyl-7,8-dihydropterin diphosphate (R03503, EC 2.7.6.3). Catalysed by 2-amino-4-hydroxy-6-hydroxymethyldihydropteridine diphosphokinase: folK (CCGE525_11385).
Step 6: From the product of step 4: 6-(Hydroxymethyl)-7,8-dihydropterin => Dihydropteroate. 6-(Hydroxymethyl)-7,8-dihydropterin + 4-Aminobenzoate <=> Dihydropteroate + H2O (R03066, EC 2.5.1.15). Catalysed by dihydropteroate synthase: folP (CCGE525_11395).
Step 7: From the product of step 5: 6-Hydroxymethyl-7,8-dihydropterin diphosphate => Dihydropteroate. 6-Hydroxymethyl-7,8-dihydropterin diphosphate + 4-Aminobenzoate <=> Diphosphate + Dihydropteroate (R03067, EC 2.5.1.15). Catalysed by dihydropteroate synthase: folP.
Step 8: Dihydropteroate => Dihydrofolate. ATP + Dihydropteroate + L-Glutamate <=> ADP + Orthophosphate + Dihydrofolate (R02237, EC 6.3.2.12, 6.3.2.17). Catalysed by dihydrofolate synthase / folylpolyglutamate synthase: CCGE525_00145.
Step 9: Dihydrofolate <=> Tetrahydrofolate. Tetrahydrofolate + NAD+ <=> Dihydrofolate + NADH + H+ (R00936, EC 1.5.1.3). Catalysed by dihydrofolate reductase: CCGE525_12565. Alternatively: Tetrahydrofolate + NADP+ <=> Dihydrofolate + NADPH + H+ (R00939, EC 1.5.1.3). Catalysed by dihydrofolate reductase: CCGE525_12565.

## Reaction sequence 18 (genes listed for only part of it)
Step 1: Chorismate <=> 4-Hydroxybenzoate. Reaction R01302. No gene is listed for this step.
Step 2: 4-Hydroxybenzoate + all-trans-Polyprenyl diphosphate => 4-Hydroxy-3-polyprenylbenzoate. all-trans-Polyprenyl diphosphate + 4-Hydroxybenzoate <=> 4-Hydroxy-3-polyprenylbenzoate + Diphosphate (R05000, EC 2.5.1.39). Catalysed by 4-hydroxybenzoate polyprenyltransferase: CCGE525_05275, CCGE525_30205.
Step 3: 4-Hydroxy-3-polyprenylbenzoate => 2-Polyprenylphenol. 2-Polyprenylphenol + CO2 <=> 4-Hydroxy-3-polyprenylbenzoate (R04985, EC 4.1.1.98). Catalysed by 4-hydroxy-3-polyprenylbenzoate decarboxylase: CCGE525_33770; flavin prenyltransferase: CCGE525_27415, CCGE525_33235.
Step 4: 2-Polyprenylphenol => 2-Polyprenyl-6-hydroxyphenol. 2-Polyprenylphenol + Prephenate + Acceptor <=> 2-Polyprenyl-6-hydroxyphenol + Phenylpyruvate + CO2 + Reduced acceptor (R13439, EC 1.97.1.15). Catalysed by 2-(all-trans-polyprenyl)phenol 6-hydroxylase (prephenate) UbiU: CCGE525_33780; 2-(all-trans-polyprenyl)phenol 6-hydroxylase (prephenate) UbiV: CCGE525_33785.
Step 5: 2-Polyprenyl-6-hydroxyphenol => 2-Polyprenyl-6-methoxyphenol. 2-Polyprenyl-6-hydroxyphenol + S-Adenosyl-L-methionine <=> 2-Polyprenyl-6-methoxyphenol + S-Adenosyl-L-homocysteine (R08769, EC 2.1.1.222). Catalysed by 2-polyprenyl-6-hydroxyphenyl methylase / 3-demethylubiquinone-9 3-methyltransferase: ubiG (CCGE525_19075).
Step 6: 2-Polyprenyl-6-methoxyphenol => 2-Methoxy-6-all-trans-polyprenyl-1,4-benzoquinol. 2-Polyprenyl-6-methoxyphenol + Prephenate + Acceptor <=> 2-Methoxy-6-all-trans-polyprenyl-1,4-benzoquinol + Phenylpyruvate + CO2 + Reduced acceptor (R13440, EC 1.97.1.15). Catalysed by 2-(all-trans-polyprenyl)phenol 6-hydroxylase (prephenate) UbiU: CCGE525_33780; 2-(all-trans-polyprenyl)phenol 6-hydroxylase (prephenate) UbiV: CCGE525_33785.
Step 7: 2-Methoxy-6-all-trans-polyprenyl-1,4-benzoquinol => 5-Methoxy-2-methyl-3-(all-trans-polyprenyl)benzene-1,4-diol. S-Adenosyl-L-methionine + 2-Methoxy-6-all-trans-polyprenyl-1,4-benzoquinol <=> S-Adenosyl-L-homocysteine + 5-Methoxy-2-methyl-3-(all-trans-polyprenyl)benzene-1,4-diol (R09737, EC 2.1.1.201). Catalysed by demethylmenaquinone methyltransferase / 2-methoxy-6-polyprenyl-1,4-benzoquinol methylase: ubiE (CCGE525_02825).
Step 8: 5-Methoxy-2-methyl-3-(all-trans-polyprenyl)benzene-1,4-diol => 3-Demethylubiquinol. 5-Methoxy-2-methyl-3-(all-trans-polyprenyl)benzene-1,4-diol + Prephenate + Acceptor <=> 3-Demethylubiquinol + Phenylpyruvate + CO2 + Reduced acceptor (R13441, EC 1.97.1.15). Catalysed by 2-(all-trans-polyprenyl)phenol 6-hydroxylase (prephenate) UbiU: CCGE525_33780; 2-(all-trans-polyprenyl)phenol 6-hydroxylase (prephenate) UbiV: CCGE525_33785.
Step 9: 3-Demethylubiquinol => Ubiquinol. S-Adenosyl-L-methionine + 3-Demethylubiquinol <=> S-Adenosyl-L-homocysteine + Ubiquinol (R12657, EC 2.1.1.64). Catalysed by 2-polyprenyl-6-hydroxyphenyl methylase / 3-demethylubiquinone-9 3-methyltransferase: ubiG.

## Reaction sequence 19
Step 1: L-Glutamine => Carbamoyl phosphate. 2 ATP + L-Glutamine + HCO3- + H2O <=> 2 ADP + Orthophosphate + L-Glutamate + Carbamoyl phosphate (R00575, EC 6.3.5.5). Catalysed by carbamoyl-phosphate synthase large subunit: CCGE525_13650; carbamoyl-phosphate synthase small subunit: CCGE525_13605.
Step 2: Carbamoyl phosphate => N-Carbamoyl-L-aspartate. Carbamoyl phosphate + L-Aspartate <=> Orthophosphate + N-Carbamoyl-L-aspartate (R01397, EC 2.1.3.2). Catalysed by aspartate carbamoyltransferase catalytic subunit: CCGE525_08345.
Step 3: N-Carbamoyl-L-aspartate => (S)-Dihydroorotate. (S)-Dihydroorotate + H2O <=> N-Carbamoyl-L-aspartate (R01993, EC 3.5.2.3). Catalysed by dihydroorotase: CCGE525_03460, CCGE525_08340, CCGE525_22965, CCGE525_28895.
Step 4: (S)-Dihydroorotate => Orotate. (S)-Dihydroorotate + Quinone <=> Orotate + Hydroquinone (R01868, EC 1.3.5.2). Catalysed by dihydroorotate dehydrogenase: CCGE525_03790.
Step 5: Orotate + 5-Phospho-alpha-D-ribose 1-diphosphate => Orotidine 5'-phosphate. Orotidine 5'-phosphate + Diphosphate <=> Orotate + 5-Phospho-alpha-D-ribose 1-diphosphate (R01870, EC 2.4.2.10). Catalysed by orotate phosphoribosyltransferase: CCGE525_03485.
Step 6: Orotidine 5'-phosphate => UMP. Orotidine 5'-phosphate <=> UMP + CO2 (R00965, EC 4.1.1.23). Catalysed by orotidine-5'-phosphate decarboxylase: CCGE525_02455.

## Reaction sequence 20 (genes listed for only part of it)
Step 1: L-Tryptophan => L-Formylkynurenine. L-Tryptophan + Oxygen <=> L-Formylkynurenine (R00678, EC 1.13.11.11). Catalysed by tryptophan 2,3-dioxygenase: CCGE525_20845.
Step 2: L-Formylkynurenine => L-Kynurenine. L-Formylkynurenine + H2O <=> Formate + L-Kynurenine (R01959, EC 3.5.1.9). Catalysed by arylformamidase: CCGE525_30710.
Step 3: L-Kynurenine => 3-Hydroxy-L-kynurenine. Reaction R01960. No gene is listed for this step.
Step 4: 3-Hydroxy-L-kynurenine => 3-Hydroxyanthranilate. 3-Hydroxy-L-kynurenine + H2O <=> 3-Hydroxyanthranilate + L-Alanine (R02668, EC 3.7.1.3). Catalysed by kynureninase: kynU (CCGE525_30705).
Step 5: 3-Hydroxyanthranilate => 2-Amino-3-carboxymuconate semialdehyde. Reaction R02665. No gene is listed for this step.
Step 6: 2-Amino-3-carboxymuconate semialdehyde => Quinolinate. Quinolinate + H2O <=> 2-Amino-3-carboxymuconate semialdehyde (R04293). Non-enzymatic.
Step 7: Quinolinate => Nicotinate D-ribonucleotide. Reaction R03348 (CCGE525_31160), as in step 3 of reaction sequence 1.
Step 8: Nicotinate D-ribonucleotide => Deamino-NAD+. Reaction R03005 (CCGE525_21865), as in step 4 of reaction sequence 1.
Step 9: Deamino-NAD+ => NAD+. Reaction R00189 (CCGE525_11540), as in step 5 of reaction sequence 1.

## Reaction sequence 21 (genes listed for only part of it)
Step 1: D-Erythrose 4-phosphate <=> 4-Phospho-D-erythronate. Reaction R01825. No gene is listed for this step.
Step 2: 4-Phospho-D-erythronate <=> 2-Oxo-3-hydroxy-4-phosphobutanoate. Reaction R04210. No gene is listed for this step.
Step 3: 2-Oxo-3-hydroxy-4-phosphobutanoate <=> O-Phospho-4-hydroxy-L-threonine. O-Phospho-4-hydroxy-L-threonine + 2-Oxoglutarate <=> 2-Oxo-3-hydroxy-4-phosphobutanoate + L-Glutamate (R05085, EC 2.6.1.52). Catalysed by phosphoserine aminotransferase: CCGE525_16845.
Step 4: O-Phospho-4-hydroxy-L-threonine => 2-Amino-3-oxo-4-phosphonooxybutyrate. O-Phospho-4-hydroxy-L-threonine + NAD+ <=> 2-Amino-3-oxo-4-phosphonooxybutyrate + NADH + H+ (R05681, EC 1.1.1.262). Catalysed by 4-hydroxythreonine-4-phosphate dehydrogenase: pdxA (CCGE525_07370).
Step 5: 2-Amino-3-oxo-4-phosphonooxybutyrate => 3-Amino-2-oxopropyl phosphate. 2-Amino-3-oxo-4-phosphonooxybutyrate <=> 3-Amino-2-oxopropyl phosphate + CO2 (R07406, EC 1.1.1.262). Catalysed by 4-hydroxythreonine-4-phosphate dehydrogenase: pdxA.
Step 6: 3-Amino-2-oxopropyl phosphate => Pyridoxine phosphate. 3-Amino-2-oxopropyl phosphate + 1-Deoxy-D-xylulose 5-phosphate <=> Pyridoxine phosphate + Orthophosphate + 2 H2O (R05838, EC 2.6.99.2). Catalysed by pyridoxine 5-phosphate synthase: CCGE525_12440.
Step 7: Pyridoxine phosphate => Pyridoxal phosphate. Pyridoxine phosphate + Oxygen <=> Hydrogen peroxide + Pyridoxal phosphate (R00278, EC 1.4.3.5). Catalysed by pyridoxamine 5'-phosphate oxidase: pdxH (CCGE525_05580).

## Reaction sequence 22 (genes listed for only part of it)
Step 1: Sulfur-carrier protein => Adenylyl-[sulfur-carrier protein]. Reaction R07459. No gene is listed for this step.
Step 2: Adenylyl-[sulfur-carrier protein] => Thiocarboxy-[sulfur-carrier protein]. Reaction R07461. No gene is listed for this step.
Step 3: New starting compound: Glycine => Iminoglycine. Glycine + Oxygen <=> Iminoglycine + Hydrogen peroxide (R07463, EC 1.4.3.19). Catalysed by glycine oxidase: CCGE525_14550, thiO (CCGE525_27680), thiO (CCGE525_34930).
Step 4: 1-Deoxy-D-xylulose 5-phosphate + Iminoglycine + Thiocarboxy-[sulfur-carrier protein] => 2-[(2R,5Z)-2-Carboxy-4-methylthiazol-5(2H)-ylidene]ethyl phosphate. 1-Deoxy-D-xylulose 5-phosphate + Iminoglycine + Thiocarboxy-[sulfur-carrier protein] <=> 2-[(2R,5Z)-2-Carboxy-4-methylthiazol-5(2H)-ylidene]ethyl phosphate + Sulfur-carrier protein + 2 H2O (R10247, EC 2.8.1.10). Catalysed by thiazole synthase: CCGE525_27690, CCGE525_34940.
Step 5: 2-[(2R,5Z)-2-Carboxy-4-methylthiazol-5(2H)-ylidene]ethyl phosphate => 2-(2-Carboxy-4-methylthiazol-5-yl)ethyl phosphate. Reaction R09977. No gene is listed for this step.
Step 6: New starting compound: Aminoimidazole ribotide => 4-Amino-2-methyl-5-(phosphooxymethyl)pyrimidine. Aminoimidazole ribotide + S-Adenosyl-L-methionine <=> 4-Amino-2-methyl-5-(phosphooxymethyl)pyrimidine + 5'-Deoxyadenosine + L-Methionine + Formate + CO (R03472, EC 4.1.99.17). Catalysed by phosphomethylpyrimidine synthase: thiC (CCGE525_27675), thiC (CCGE525_34925).
Step 7: 4-Amino-2-methyl-5-(phosphooxymethyl)pyrimidine => 4-Amino-5-hydroxymethyl-2-methylpyrimidine diphosphate. ATP + 4-Amino-2-methyl-5-(phosphooxymethyl)pyrimidine <=> ADP + 4-Amino-5-hydroxymethyl-2-methylpyrimidine diphosphate (R04509, EC 2.7.4.7). Catalysed by hydroxymethylpyrimidine/phosphomethylpyrimidine kinase: thiD (CCGE525_29055).
Step 8: 4-Amino-5-hydroxymethyl-2-methylpyrimidine diphosphate + 2-(2-Carboxy-4-methylthiazol-5-yl)ethyl phosphate => Thiamin monophosphate. 4-Amino-5-hydroxymethyl-2-methylpyrimidine diphosphate + 2-(2-Carboxy-4-methylthiazol-5-yl)ethyl phosphate <=> Thiamin monophosphate + Diphosphate + CO2 (R10712, EC 2.5.1.3). Catalysed by thiamine-phosphate pyrophosphorylase: CCGE525_17285, CCGE525_27695, thiE (CCGE525_29060), CCGE525_34945.
Step 9: Thiamin monophosphate => Thiamin diphosphate. Reaction R00617. No gene is listed for this step.

## Further reactions
- Demethylmenaquinol => Menaquinol. Demethylmenaquinol + S-Adenosyl-L-methionine <=> Menaquinol + S-Adenosyl-L-homocysteine (R09736, EC 2.1.1.163). Catalysed by demethylmenaquinone methyltransferase / 2-methoxy-6-polyprenyl-1,4-benzoquinol methylase: ubiE.
- 2-Polyprenyl-6-methoxyphenol => 2-Methoxy-6-all-trans-polyprenyl-1,4-benzoquinol. 2-Polyprenyl-6-methoxyphenol + Oxygen <=> 2-Methoxy-6-all-trans-polyprenyl-1,4-benzoquinol + H2O (R12658, EC 1.14.13.-). Catalysed by 2-octaprenyl-6-methoxyphenol hydroxylase: CCGE525_10060, CCGE525_20275.
- Coproporphyrin III => Fe-coproporphyrin III. Fe-coproporphyrin III + 2 H+ <=> Coproporphyrin III + Fe2+ (R11329, EC 4.99.1.9). Catalysed by protoporphyrin/coproporphyrin ferrochelatase: CCGE525_17470.
- Glycine => 5-Aminolevulinate. Succinyl-CoA + Glycine <=> 5-Aminolevulinate + CoA + CO2 (R00830, EC 2.3.1.37). Catalysed by 5-aminolevulinate synthase: hemA (CCGE525_19525).
- Sirohydrochlorin => Siroheme. Siroheme + 2 H+ <=> Fe2+ + Sirohydrochlorin (R02864, EC 4.99.1.4). Catalysed by uroporphyrin-III C-methyltransferase / precorrin-2 dehydrogenase / sirohydrochlorin ferrochelatase: cobA.
- D-Glucose 1-phosphate => UDP-glucose. UTP + D-Glucose 1-phosphate <=> Diphosphate + UDP-glucose (R00289, EC 2.7.7.9). Catalysed by UTP--glucose-1-phosphate uridylyltransferase: galU (CCGE525_17500), CCGE525_29420.
- UDP-glucose => UDP-glucuronate. UDP-glucose + H2O + 2 NAD+ <=> UDP-glucuronate + 2 NADH + 2 H+ (R00286, EC 1.1.1.22). Catalysed by UDPglucose 6-dehydrogenase: CCGE525_16125, CCGE525_26880.
- L-Gulonate => L-Gulono-1,4-lactone. L-Gulono-1,4-lactone + H2O <=> L-Gulonate (R02933, EC 3.1.1.17). Catalysed by gluconolactonase: CCGE525_03990, CCGE525_20915, CCGE525_31755.
- Thiamine => Thiamin diphosphate. ATP + Thiamine <=> AMP + Thiamin diphosphate (R00619, EC 2.7.6.2). Catalysed by thiamine pyrophosphokinase: CCGE525_21335.
- [5-(Aminomethyl)furan-3-yl]methyl phosphate => [5-(Aminomethyl)furan-3-yl]methyl diphosphate. [5-(Aminomethyl)furan-3-yl]methyl phosphate + ATP <=> [5-(Aminomethyl)furan-3-yl]methyl diphosphate + ADP (R11039, EC 2.7.4.31). Catalysed by 5-(aminomethyl)-3-furanmethanol phosphate kinase: CCGE525_35270.
- (2R)-3-Sulfolactate => 3-Sulfopyruvate. (2R)-3-Sulfolactate + NAD+ <=> 3-Sulfopyruvate + NADH + H+ (R07136, EC 1.1.1.337). Catalysed by L-2-hydroxycarboxylate dehydrogenase (NAD+): CCGE525_30300.
- 3-Aminopropanal => beta-Alanine. 3-Aminopropanal + NAD+ + H2O <=> beta-Alanine + NADH + H+ (R00904, EC 1.2.1.3). Catalysed by aldehyde dehydrogenase (NAD+): CCGE525_28095, CCGE525_30340.
- 8-Amino-7-(carboxyamino)nonanoate => Dethiobiotin. 8-Amino-7-(carboxyamino)nonanoate + ATP <=> Dethiobiotin + ADP + Orthophosphate (R12934, EC 6.3.3.3). Catalysed by dethiobiotin synthetase: bioD.
- Chorismate => 4-Amino-4-deoxychorismate. Chorismate + L-Glutamine <=> 4-Amino-4-deoxychorismate + L-Glutamate (R01716, EC 2.6.1.85). Catalysed by para-aminobenzoate synthetase component I: CCGE525_17430.
- 4-Amino-4-deoxychorismate => 4-Aminobenzoate. 4-Amino-4-deoxychorismate <=> 4-Aminobenzoate + Pyruvate (R05553, EC 4.1.3.38). Catalysed by 4-amino-4-deoxychorismate lyase: CCGE525_17435.
- Phylloquinone => Phylloquinol. Phylloquinone + NADH + H+ <=> Phylloquinol + NAD+ (R03816, EC 1.6.5.2). Catalysed by NAD(P)H dehydrogenase (quinone): CCGE525_05395; NAD(P)H dehydrogenase (quinone): wrbA (CCGE525_09085), CCGE525_10470, CCGE525_33435; NAD(P)H dehydrogenase (quinone): CCGE525_12435.
- Heme => Heme O. Heme + H2O + trans,trans-Farnesyl diphosphate <=> Heme O + Diphosphate (R07411, EC 2.5.1.141). Catalysed by heme o synthase: CCGE525_05625.
- Heme O => Heme A. Heme O + H2O + 2 Acceptor <=> Heme A + 2 Reduced acceptor (R07412, EC 1.17.99.9). Catalysed by heme a synthase: CCGE525_07905.
- GTP => 7,8-Dihydroneopterin 3'-triphosphate. GTP + H2O <=> 7,8-Dihydroneopterin 3'-triphosphate + Formate (R00424, EC 3.5.4.16). Catalysed by GTP cyclohydrolase IA: folE (CCGE525_10740).
- 7,8-Dihydroneopterin 3'-triphosphate => 6-Pyruvoyltetrahydropterin. 7,8-Dihydroneopterin 3'-triphosphate <=> 6-Pyruvoyltetrahydropterin + Triphosphate (R04286, EC 4.2.3.12). Catalysed by 6-pyruvoyltetrahydropterin/6-carboxytetrahydropterin synthase: queD (CCGE525_32605), queD (CCGE525_34805).
- 4-Methyl-5-(2-phosphooxyethyl)thiazole + 4-Amino-5-hydroxymethyl-2-methylpyrimidine diphosphate => Thiamin monophosphate. 4-Amino-5-hydroxymethyl-2-methylpyrimidine diphosphate + 4-Methyl-5-(2-phosphooxyethyl)thiazole <=> Diphosphate + Thiamin monophosphate (R03223, EC 2.5.1.3). Catalysed by thiamine-phosphate pyrophosphorylase: CCGE525_17285, CCGE525_27695, thiE, CCGE525_34945.
- Menaquinone => Menaquinol. Menaquinone + H+ + NADH <=> Menaquinol + NAD+ (R02964, EC 1.6.5.2). Catalysed by NAD(P)H dehydrogenase (quinone): CCGE525_05395; NAD(P)H dehydrogenase (quinone): wrbA, CCGE525_10470, CCGE525_33435; NAD(P)H dehydrogenase (quinone): CCGE525_12435.
- NAD+ => NADP+. ATP + NAD+ <=> ADP + NADP+ (R00104, EC 2.7.1.23). Catalysed by NAD+ kinase: CCGE525_08510.
- 6-Hydroxymethyl-7,8-dihydropterin diphosphate => N-[(7,8-Dihydropterin-6-yl)methyl]-4-(beta-D-ribofuranosyl)aniline 5'-phosphate. 6-Hydroxymethyl-7,8-dihydropterin diphosphate + 4-(beta-D-Ribofuranosyl)aniline 5'-phosphate <=> N-[(7,8-Dihydropterin-6-yl)methyl]-4-(beta-D-ribofuranosyl)aniline 5'-phosphate + Diphosphate (R10339, EC 2.5.1.105). Catalysed by 7,8-dihydropterin-6-yl-methyl-4-(beta-D-ribofuranosyl)aminobenzene 5'-phosphate synthase: CCGE525_22905.
- Dihydrofolate <=> Folate. Dihydrofolate + NAD+ <=> Folate + NADH + H+ (R02235, EC 1.5.1.3). Catalysed by dihydrofolate reductase: CCGE525_12565.
- Folate => Tetrahydrofolate. Tetrahydrofolate + 2 NAD+ <=> Folate + 2 NADH + 2 H+ (R00937, EC 1.5.1.3). Catalysed by dihydrofolate reductase: CCGE525_12565.
- Tetrahydrofolate <=> THF-L-glutamate. ATP + Tetrahydrofolate + L-Glutamate <=> ADP + Orthophosphate + THF-L-glutamate (R00942, EC 6.3.2.17). Catalysed by dihydrofolate synthase / folylpolyglutamate synthase: CCGE525_00145.
- Folate => Tetrahydrofolate. Tetrahydrofolate + 2 NADP+ <=> Folate + 2 NADPH + 2 H+ (R00940, EC 1.5.1.3). Catalysed by dihydrofolate reductase: CCGE525_12565.
- Dihydrofolate <=> Folate. Dihydrofolate + NADP+ <=> Folate + NADPH + H+ (R02236, EC 1.5.1.3). Catalysed by dihydrofolate reductase: CCGE525_12565.
- Thiamine => 5-(2-Hydroxyethyl)-4-methylthiazole + 4-Amino-5-hydroxymethyl-2-methylpyrimidine. Thiamine + H2O <=> 4-Amino-5-hydroxymethyl-2-methylpyrimidine + 5-(2-Hydroxyethyl)-4-methylthiazole + H+ (R02133, EC 3.5.99.2). Catalysed by thiaminase (transcriptional activator TenA): tenA (CCGE525_01865).
- 4-Amino-5-hydroxymethyl-2-methylpyrimidine => 4-Amino-2-methyl-5-(phosphooxymethyl)pyrimidine. ATP + 4-Amino-5-hydroxymethyl-2-methylpyrimidine <=> ADP + 4-Amino-2-methyl-5-(phosphooxymethyl)pyrimidine (R03471, EC 2.7.1.49). Catalysed by hydroxymethylpyrimidine/phosphomethylpyrimidine kinase: thiD.
- 5-(2-Hydroxyethyl)-4-methylthiazole => 4-Methyl-5-(2-phosphooxyethyl)thiazole. ATP + 5-(2-Hydroxyethyl)-4-methylthiazole <=> ADP + 4-Methyl-5-(2-phosphooxyethyl)thiazole (R04448, EC 2.7.1.50). Catalysed by hydroxyethylthiazole kinase: CCGE525_29065.
- Enzyme N6-(dihydrolipoyl)lysine <=> Enzyme N6-(lipoyl)lysine. Enzyme N6-(dihydrolipoyl)lysine + NAD+ <=> Enzyme N6-(lipoyl)lysine + NADH + H+ (R07618, EC 1.8.1.4). Catalysed by dihydrolipoyl dehydrogenase: lpdA (CCGE525_09895), CCGE525_19785.
- Pyridoxal <=> Pyridoxal phosphate. ATP + Pyridoxal <=> ADP + Pyridoxal phosphate (R00174, EC 2.7.1.35). Catalysed by pyridoxine kinase: pdxY (CCGE525_22030).
- L-Methionine => S-Adenosyl-L-methionine. Orthophosphate + Diphosphate + S-Adenosyl-L-methionine <=> ATP + L-Methionine + H2O (R00177, EC 2.5.1.6). Catalysed by S-adenosylmethionine synthetase: CCGE525_03085.
- Nicotinamide => Nicotinate. Nicotinamide + H2O <=> Nicotinate + Ammonia (R01268, EC 3.5.1.19). Catalysed by nicotinamidase/pyrazinamidase: CCGE525_12715.
- Nicotinate => Nicotinate D-ribonucleotide. Nicotinate D-ribonucleotide + Diphosphate + ADP + Orthophosphate <=> Nicotinate + 5-Phospho-alpha-D-ribose 1-diphosphate + ATP + H2O + H+ (R01724, EC 6.3.4.21). Catalysed by nicotinate phosphoribosyltransferase: pncB (CCGE525_01400).
- Cob(I)alamin => Cobamide coenzyme. ATP + Cob(I)alamin <=> Triphosphate + Cobamide coenzyme (R01492, EC 2.5.1.17). Catalysed by cob(I)alamin adenosyltransferase: CCGE525_19275; cob(I)alamin adenosyltransferase: cobO.
- Pyridoxine <=> Pyridoxine phosphate. ATP + Pyridoxine <=> ADP + Pyridoxine phosphate (R01909, EC 2.7.1.35). Catalysed by pyridoxine kinase: pdxY.
- 3-(4-Hydroxyphenyl)pyruvate => Homogentisate. 3-(4-Hydroxyphenyl)pyruvate + Oxygen <=> Homogentisate + CO2 (R02521, EC 1.13.11.27). Catalysed by 4-hydroxyphenylpyruvate dioxygenase: hppD (CCGE525_24060).
- L-Cysteine => [Enzyme]-S-sulfanylcysteine. [Enzyme]-cysteine + L-Cysteine <=> [Enzyme]-S-sulfanylcysteine + L-Alanine (R07460, EC 2.8.1.7). Catalysed by cysteine desulfurase: CCGE525_11000, nifS (CCGE525_35150).
- Reduced FMN => Dimethylbenzimidazole. Reduced FMN + Oxygen <=> Dimethylbenzimidazole + D-Erythrose 4-phosphate + H2O (R09083, EC 1.13.11.79). Catalysed by 5,6-dimethylbenzimidazole synthase: bluB (CCGE525_14150).
- 7,8-Dihydrobiopterin => Tetrahydrobiopterin. Tetrahydrobiopterin + NADP+ <=> 7,8-Dihydrobiopterin + NADPH + H+ (R11765, EC 1.5.1.3). Catalysed by dihydrofolate reductase: CCGE525_12565.
- THF-polyglutamate <=> THF-polyglutamate. ATP + THF-polyglutamate(n) + L-Glutamate <=> ADP + Orthophosphate + THF-polyglutamate(n+1) (R04241, EC 6.3.2.17). Catalysed by dihydrofolate synthase / folylpolyglutamate synthase: CCGE525_00145.

## Other genes on the map
- CCGE525_33775: SCP2 domain-containing protein [K24843]

This pathway is Biosynthesis of cofactors - Rhizobium jaguaris.
KEGG pathway rjg01240

## Modules complete in this genome
- Adenine ribonucleotide biosynthesis, IMP => ADP,ATP (M00049)
- Pyrimidine ribonucleotide biosynthesis, UMP => UDP/UTP,CDP/CTP (M00052)
- C1-unit interconversion, prokaryotes (M00140)
- NAD biosynthesis, aspartate => quinolinate => NAD (M00115)
- Glutathione biosynthesis, glutamate => glutathione (M00118)
- Pantothenate biosynthesis, valine/L-aspartate => pantothenate (M00119)
- Coenzyme A biosynthesis, pantothenate => CoA (M00120)
- Biotin biosynthesis, pimeloyl-ACP/CoA => biotin (M00123)
- Lipoic acid biosynthesis, plants and bacteria, octanoyl-ACP => dihydrolipoyl-E2/H (M00881)
- Molybdenum cofactor biosynthesis, GTP => molybdenum cofactor (M00880)
